di-trans,poly-cis-undecaprenyl phosphate biosynthesis in an organism or community that the file does not name
Subsystem of GCA_001314995.1 (dienerlab/2026_strain_course), a genome-scale metabolic model of an organism or community that the file does not name. It holds 10 reactions and 2 genes.

reaction | equation | compartment | EC | gene rule | PMID
(2E,6E)-farnesyl-diphosphate:isopentenyl-diphosphate cistransferase (adding 8 isopentenyl units) | 7 Isopentenyldiphosphate + trans,trans,cis-Geranylgeranyl diphosphate => 7 H+ + 7 PPi + Bactoprenyl diphosphate | cytosol | 2.5.1.31 | CP012938_1_3769 | -
Undecaprenyl-diphosphate phosphohydrolase | H2O + Bactoprenyl diphosphate => 2 H+ + Phosphate + Undecaprenylphosphate | cytosol | 3.6.1.27 | CP012938_1_3234 | -
Undecaprenyl diphosphate synthase | 8 Isopentenyldiphosphate + Farnesyldiphosphate => 8 H+ + 8 PPi + Bactoprenyl diphosphate | cytosol | 2.5.1.31 | CP012938_1_3769 | -
trans,trans,cis-geranylgeranyl-diphosphate:isopentenyl-diphosphate | H+ + Isopentenyldiphosphate + trans,trans,cis-Geranylgeranyl diphosphate => PPi + ditrans,dicis-Pentaprenyl diphosphate | cytosol | 2.5.1.31 | CP012938_1_3769 | -
ditrans,dicis-pentaprenyl-diphosphate:isopentenyl-diphosphate | Isopentenyldiphosphate + ditrans,dicis-Pentaprenyl diphosphate => H+ + PPi + ditrans,tricis-Hexaprenyl diphosphate | cytosol | 2.5.1.31 | CP012938_1_3769 | -
ditrans,tricis-hexaprenyl-diphosphate:isopentenyl-diphosphate | Isopentenyldiphosphate + ditrans,tricis-Hexaprenyl diphosphate => H+ + PPi + ditrans,tetracis-Heptaprenyl diphosphate | cytosol | 2.5.1.31 | CP012938_1_3769 | -
ditrans,tetracis-heptaprenyl-diphosphate:isopentenyl-diphosphate | Isopentenyldiphosphate + ditrans,tetracis-Heptaprenyl diphosphate => H+ + PPi + ditrans,pentacis-Octaprenyl diphosphate | cytosol | 2.5.1.31 | CP012938_1_3769 | -
ditrans,pentacis-octaprenyl-diphosphate:isopentenyl-diphosphate | Isopentenyldiphosphate + ditrans,pentacis-Octaprenyl diphosphate => H+ + PPi + ditrans,hexacis-Nonaprenyl diphosphate | cytosol | 2.5.1.31 | CP012938_1_3769 | -
ditrans,hexacis-nonaprenyl-diphosphate:isopentenyl-diphosphate | Isopentenyldiphosphate + ditrans,hexacis-Nonaprenyl diphosphate => 3 H+ + PPi + all trans Decaprenyl diphosphate | cytosol | 2.5.1.31 | CP012938_1_3769 | -
Di-trans-poly-cis-decaprenylcistransferase | Isopentenyldiphosphate + all trans Decaprenyl diphosphate => H+ + PPi + Bactoprenyl diphosphate | cytosol | 2.5.1.31 | CP012938_1_3769 | -